Naphthalene degradation in Ruminococcus torques L2-14
Subsystem of Path2Models BMID000000142682, a genome-scale metabolic model of Ruminococcus torques L2-14. It holds 2 reactions and 1 gene.
The model assigns no subsystems; reactions are grouped by the KEGG pathway of their KEGG reaction, so a group may be only a fragment of its pathway. Arrows are two-way because the pipeline did not curate directions.

1. 1-hydroxymethylnaphthalene:NAD+ oxidoreductase (MNXR16994_i), EC 1.1.1.1
   H(+) + NADH(2-) + 1-naphthaldehyde <=> (1-naphthyl)methanol + NAD(+)  (intracellular)
   Genes: RTO_09610

2. (2-naphthyl)methanol:NAD+ oxidoreductase (MNXR12173_i), EC 1.1.1.1, 1.1.1.90
   H(+) + NADH(2-) + 2-naphthaldehyde <=> (2-naphthyl)methanol + NAD(+)  (intracellular)
   Genes: RTO_09610